cis-genanyl-CoA degradation in an organism or community that the file does not name
Subsystem of Cecum.out.p_ctg.gfa.seq.fa.len.linear.fa.bin.762 (ParkinsonLab/ChickenGIT_modeling), a genome-scale metabolic model of an organism or community that the file does not name. It holds 3 reactions.

1. Acetate:CoA ligase (AMP-forming), EC 6.2.1.1
   ATP + CoA + Acetate -> PPi + H+ + AMP + Acetyl-CoA  (cytosol)
   KEGG R00235; MetaNetX MNXR95413

2. ATP:acetate adenylyltransferase, EC 6.2.1.1
   ATP + Acetate -> PPi + Acetyl adenylate  (cytosol)
   KEGG R00316; MetaNetX MNXR105307

3. acetyl adenylate:CoA acetyltransferase, EC 6.2.1.1
   CoA + Acetyl adenylate -> H+ + AMP + Acetyl-CoA  (cytosol)
   KEGG R00236; MetaNetX MNXR105304